A KEGG organism pathway
Organism: Croceibacterium atlanticum (Prokaryotes > Bacteria > Alphaproteobacteria > Croceibacterium) (part 5 of 7)
Genes are placed on KEGG's reference pathway by orthology. The organism may not use every step.

[Further reactions]
- Acetate <=> Acetyl-CoA. ATP + Acetate + CoA <=> AMP + Diphosphate + Acetyl-CoA (R00235, EC 6.2.1.1). Catalysed by acetyl-CoA synthetase: acsA (WYH_03219).
- 2-Amino-3-carboxymuconate semialdehyde <=> 2-Aminomuconate semialdehyde. 2-Amino-3-carboxymuconate semialdehyde <=> 2-Aminomuconate semialdehyde + CO2 (R04323, EC 4.1.1.45). Catalysed by aminocarboxymuconate-semialdehyde decarboxylase: WYH_01853.
- 5,10-Methylenetetrahydrofolate <=> 5-Methyltetrahydrofolate. 5-Methyltetrahydrofolate + NAD+ <=> 5,10-Methylenetetrahydrofolate + NADH + H+ (R07168, EC 1.5.1.54). Catalysed by methylenetetrahydrofolate reductase (NADH): WYH_02862.
- Thiamin monophosphate <=> Thiamine. Thiamin monophosphate + H2O <=> Thiamine + Orthophosphate (R02135, EC 3.1.3.1). Catalysed by alkaline phosphatase: phoA.
- 2-trans,6-trans-Farnesal <=> Farnesoic acid. 2-trans,6-trans-Farnesal + NAD+ + H2O <=> Farnesoic acid + NADH + H+ (R08146, EC 1.2.1.3). Catalysed by aldehyde dehydrogenase (NAD+): alkH (WYH_02117), geoB (WYH_02889), betB_2 (WYH_03336).
- (S)-Malate <=> Glyoxylate. (S)-Malate + CoA <=> Acetyl-CoA + H2O + Glyoxylate (R00472, EC 2.3.3.9). Catalysed by malate synthase: glcB (WYH_01128).
- L-Threonine <=> 2-Oxobutanoate. L-Threonine <=> 2-Oxobutanoate + Ammonia (R00996, EC 4.3.1.19). Catalysed by threonine dehydratase: psdht (WYH_00755), tdcB (WYH_01379).
- L-Tryptophan <=> 7-Chloro-L-tryptophan. L-Tryptophan + FADH2 + Cl- + Oxygen + H+ <=> 7-Chloro-L-tryptophan + FAD + 2 H2O (R09570, EC 1.14.19.9). Catalysed by tryptophan 7-halogenase: rebH (WYH_02200).
- Ammonia <=> L-Glutamine. ATP + L-Glutamate + Ammonia <=> ADP + Orthophosphate + L-Glutamine (R00253, EC 6.3.1.2). Catalysed by glutamine synthetase: glnA (WYH_01373).
- (2R)-3-Sulfolactate <=> 3-Sulfopyruvate. (2R)-3-Sulfolactate + NAD+ <=> 3-Sulfopyruvate + NADH + H+ (R07136, EC 1.1.1.37). Catalysed by malate dehydrogenase: mdh.
- Palmitoyl-CoA <=> 3-Dehydrosphinganine. Palmitoyl-CoA + L-Serine <=> 3-Dehydrosphinganine + CoA + CO2 (R01281, EC 2.3.1.50). Catalysed by serine palmitoyltransferase: bioF.
- 2-Hydroxy-5-carboxymethylmuconate semialdehyde <=> 5-Carboxymethyl-2-hydroxymuconate. 2-Hydroxy-5-carboxymethylmuconate semialdehyde + NAD+ + H2O <=> 5-Carboxymethyl-2-hydroxymuconate + NADH + H+ (R04418, EC 1.1.1.312). Catalysed by 2-hydroxy-4-carboxymuconate semialdehyde hemiacetal dehydrogenase: ligC (WYH_01910).
- Acetoacetate <=> (R)-3-Hydroxybutanoate. (R)-3-Hydroxybutanoate + NAD+ <=> Acetoacetate + NADH + H+ (R01361, EC 1.1.1.30). Catalysed by 3-hydroxybutyrate dehydrogenase: bdhA (WYH_00276).
- Uracil <=> (Z)-3-Ureidoacrylate peracid. Uracil + Reduced FMN + Oxygen <=> (Z)-3-Ureidoacrylate peracid + FMN (R09936, EC 1.14.99.46). Catalysed by pyrimidine oxygenase: rutA (WYH_00064).
- (Z)-3-Ureidoacrylate peracid <=> (Z)-3-Peroxyaminoacrylate. (Z)-3-Ureidoacrylate peracid + H2O <=> (Z)-3-Peroxyaminoacrylate + Carbamate (R09947, EC 3.5.1.110). Catalysed by ureidoacrylate peracid hydrolase: rutB_2 (WYH_00067).
- L-Serine <=> Pyruvate. L-Serine <=> Pyruvate + Ammonia (R00220, EC 4.3.1.19). Catalysed by threonine dehydratase: psdht, tdcB.
- 3-Aminopropanal <=> beta-Alanine. 3-Aminopropanal + NAD+ + H2O <=> beta-Alanine + NADH + H+ (R00904, EC 1.2.1.3). Catalysed by aldehyde dehydrogenase (NAD+): alkH, geoB, betB_2.
- L-Histidine <=> Hercynine. L-Histidine + 3 S-Adenosyl-L-methionine + H+ <=> Hercynine + 3 S-Adenosyl-L-homocysteine (R01169, EC 2.1.1.44). Catalysed by L-histidine Nalpha-methyltransferase: egtD (WYH_01210).
- 1D-myo-Inositol 3-phosphate <=> myo-Inositol. 1D-myo-Inositol 3-phosphate + H2O <=> myo-Inositol + Orthophosphate (R01187, EC 3.1.3.25). Catalysed by myo-inositol-1(or 4)-monophosphatase: suhB_1 (WYH_00365), cysQ_1 (WYH_02370).
- N4-Acetylaminobutanal <=> 4-Acetamidobutanoate. N4-Acetylaminobutanal + NAD+ + H2O <=> 4-Acetamidobutanoate + NADH + H+ (R05050, EC 1.2.1.3). Catalysed by aldehyde dehydrogenase (NAD+): alkH, geoB, betB_2.
- 1-Acyl-sn-glycerol 3-phosphate <=> Phosphatidate. Phosphatidate + CoA <=> 1-Acyl-sn-glycerol 3-phosphate + Acyl-CoA (R02241, EC 2.3.1.51). Catalysed by 1-acyl-sn-glycerol-3-phosphate acyltransferase: plsC (WYH_02533), WYH_02767.
- 2,5-Dioxopentanoate <=> 2-Oxoglutarate. 2,5-Dioxopentanoate + NADP+ + H2O <=> 2-Oxoglutarate + NADPH + H+ (R00264, EC 1.2.1.26, 1.2.1.3). Catalysed by aldehyde dehydrogenase (NAD+): alkH, geoB, betB_2; 2,5-dioxopentanoate dehydrogenase: aldH (WYH_02188).
- (S)-1-Pyrroline-5-carboxylate <=> L-Proline. L-Proline + NAD+ <=> (S)-1-Pyrroline-5-carboxylate + NADH + H+ (R01248, EC 1.5.1.2). Catalysed by pyrroline-5-carboxylate reductase: proC.
- 3-(Methylthio)propanoyl-CoA <=> 3-(Methylthio)acryloyl-CoA. 3-(Methylthio)propanoyl-CoA + Acceptor <=> 3-(Methylthio)acryloyl-CoA + Reduced acceptor (R11130, EC 1.3.99.41). Catalysed by 3-(methylsulfanyl)propanoyl-CoA dehydrogenase: mmgC_1 (WYH_00494).
- Canthaxanthin <=> Phoenicoxanthin. Canthaxanthin + 2 Reduced ferredoxin + H+ + Oxygen <=> Phoenicoxanthin + 2 Oxidized ferredoxin + H2O (R07568, EC 1.14.15.24). Catalysed by beta-carotene 3-hydroxylase: WYH_00011.
- Phoenicoxanthin <=> Astaxanthin. Phoenicoxanthin + 2 Reduced ferredoxin + H+ + Oxygen <=> Astaxanthin + 2 Oxidized ferredoxin + H2O (R07572, EC 1.14.15.24). Catalysed by beta-carotene 3-hydroxylase: WYH_00011.
- Succinate semialdehyde <=> Succinate. Succinate semialdehyde + NAD+ + H2O <=> Succinate + NADH + H+ (R00713, EC 1.2.1.16, 1.2.1.24). Catalysed by succinate-semialdehyde dehydrogenase / glutarate-semialdehyde dehydrogenase: davD, araE; succinate-semialdehyde dehydrogenase: sad (WYH_01855).
- Succinate semialdehyde <=> Succinate. Succinate semialdehyde + NADP+ + H2O <=> Succinate + NADPH + H+ (R00714, EC 1.2.1.16, 1.2.1.79). Catalysed by succinate-semialdehyde dehydrogenase / glutarate-semialdehyde dehydrogenase: davD, araE; succinate-semialdehyde dehydrogenase: sad.
- Phthalate <=> cis-4,5-Dihydroxycyclohexa-1(6),2-diene-1,2-dicarboxylate. Phthalate + Oxygen + NADH + H+ <=> cis-4,5-Dihydroxycyclohexa-1(6),2-diene-1,2-dicarboxylate + NAD+ (R03630, EC 1.14.12.7). Catalysed by phthalate 4,5-dioxygenase: pht3 (WYH_03341).
- L-Arogenate <=> L-Phenylalanine. L-Arogenate <=> L-Phenylalanine + H2O + CO2 (R00691, EC 4.2.1.51). Catalysed by prephenate dehydratase: pheA.
- L-Ornithine <=> Putrescine. L-Ornithine <=> Putrescine + CO2 (R00670, EC 4.1.1.17). Catalysed by ornithine decarboxylase: ldc (WYH_00749).
- D-Glucose 1-phosphate <=> D-Glucose 6-phosphate (R08639, EC 5.4.2.2). Catalysed by phosphoglucomutase: pgm.
- D-Arginine <=> 5-Guanidino-2-oxopentanoate. D-Arginine + Acceptor + H2O <=> 5-Guanidino-2-oxopentanoate + Ammonia + Reduced acceptor (R11018, EC 1.4.99.6). Catalysed by D-arginine dehydrogenase: hcnC (WYH_01402).
- Hexadecanoic acid <=> Palmitoyl-CoA. ATP + Hexadecanoic acid + CoA <=> AMP + Palmitoyl-CoA + Diphosphate (R01280, EC 6.2.1.3). Catalysed by long-chain-fatty-acid---CoA ligase: WYH_02265.
- Ubiquinone + NADH + H+ => Ubiquinol + NAD+. Ubiquinone + NADH + H+ + 4 H+ <=> Ubiquinol + NAD+ + 4 H+ (R11945, EC 7.1.1.2). Catalysed by NADH-quinone oxidoreductase subunit A: ndhC (WYH_00635); NADH-quinone oxidoreductase subunit B: nuoB (WYH_00634); NADH-quinone oxidoreductase subunit C: nuoC1 (WYH_00633); NADH-quinone oxidoreductase subunit D: nuoD (WYH_00632); NADH-quinone oxidoreductase subunit E: nqo2 (WYH_00631); NADH-quinone oxidoreductase subunit F: nqo1 (WYH_00630); NADH-quinone oxidoreductase subunit G: nqo3 (WYH_00628); NADH-quinone oxidoreductase subunit H: nuoH (WYH_00627); NADH-quinone oxidoreductase subunit I: nuoI (WYH_00626); NADH-quinone oxidoreductase subunit J: nuoJ (WYH_00625); NADH-quinone oxidoreductase subunit K: nuoK (WYH_00624); NADH-quinone oxidoreductase subunit L: nuoL (WYH_00623); NADH-quinone oxidoreductase subunit M: nuoM (WYH_00622); NADH-quinone oxidoreductase subunit N: nuoN (WYH_00621).
- D-Ribose 5-phosphate <=> 5-Phospho-alpha-D-ribose 1-diphosphate. ATP + D-Ribose 5-phosphate <=> AMP + 5-Phospho-alpha-D-ribose 1-diphosphate (R01049, EC 2.7.6.1). Catalysed by ribose-phosphate pyrophosphokinase: prs_1 (WYH_02417), prs_2 (WYH_02518).
- 2-Oxoadipate <=> Glutaryl-CoA. 2-Oxoadipate + CoA + NAD+ <=> Glutaryl-CoA + CO2 + NADH + H+ (R01933, EC 1.2.1.-). Catalysed by dihydrolipoyl dehydrogenase: lpd3, lpd_1, lpd_2; 2-oxoglutarate dehydrogenase E2 component (dihydrolipoamide succinyltransferase): sucB.
- Malonyl-[acyl-carrier protein] + Hexadecanoyl-[acp] <=> 3-Oxostearoyl-[acp]. Hexadecanoyl-[acp] + Malonyl-[acyl-carrier protein] <=> 3-Oxostearoyl-[acp] + Acyl-carrier protein + CO2 (R07762, EC 2.3.1.179). Catalysed by 3-oxoacyl-[acyl-carrier-protein] synthase II: fabF.
- 3-Oxostearoyl-[acp] <=> (3R)-3-Hydroxyoctadecanoyl-[acyl-carrier protein]. 3-Oxostearoyl-[acp] + NADPH + H+ <=> (3R)-3-Hydroxyoctadecanoyl-[acyl-carrier protein] + NADP+ (R07763, EC 1.1.1.100). Catalysed by 3-oxoacyl-[acyl-carrier protein] reductase: fabG_1, fabG_2, fabG_6.
- (3R)-3-Hydroxyoctadecanoyl-[acyl-carrier protein] <=> (2E)-Octadecenoyl-[acp]. (3R)-3-Hydroxyoctadecanoyl-[acyl-carrier protein] <=> (2E)-Octadecenoyl-[acp] + H2O (R07764, EC 2.3.1.-, 4.2.1.-). Catalysed by 3-hydroxyacyl-[acyl-carrier-protein] dehydratase: fabZ.
- (2E)-Octadecenoyl-[acp] <=> Octadecanoyl-[acyl-carrier protein]. (2E)-Octadecenoyl-[acp] + NADH + H+ <=> Octadecanoyl-[acyl-carrier protein] + NAD+ (R07765, EC 1.3.1.9). Catalysed by enoyl-[acyl-carrier protein] reductase I: fabI_1, fabI_2, fabI_3; enoyl-[acyl-carrier protein] reductase II: WYH_01935.
- Retinol <=> Retinal. Retinol + NAD+ <=> Retinal + NADH + H+ (R02124, EC 1.1.1.1). Catalysed by S-(hydroxymethyl)glutathione dehydrogenase / alcohol dehydrogenase: flhA_1 (WYH_02781); alcohol dehydrogenase, propanol-preferring: adh (WYH_02661).
- Links beta-Carotene and Zeaxanthin. beta-Carotene + 4 Reduced ferredoxin + 2 H+ + 2 Oxygen <=> Zeaxanthin + 4 Oxidized ferredoxin + 2 H2O (R09747, EC 1.14.15.24). Catalysed by beta-carotene 3-hydroxylase: WYH_00011.
- CoA <=> Acyl-carrier protein. CoA + Apo-[acyl-carrier protein] <=> Adenosine 3',5'-bisphosphate + Acyl-carrier protein (R01625, EC 2.7.8.7). Catalysed by holo-[acyl-carrier protein] synthase: acpS (WYH_01286).
- Pantetheine 4'-phosphate <=> Dephospho-CoA. Dephospho-CoA + H2O <=> Pantetheine 4'-phosphate + AMP (R03036, EC 3.6.1.9). Catalysed by nucleoside triphosphate diphosphatase: mazG (WYH_00550).
- Acetoacetyl-CoA <=> Acetoacetate. Succinyl-CoA + Acetoacetate <=> Succinate + Acetoacetyl-CoA (R00410, EC 2.8.3.5). Catalysed by 3-oxoacid CoA-transferase subunit A: scoA (WYH_02617); 3-oxoacid CoA-transferase subunit B: scoB (WYH_02615).
- Acetoacetyl-CoA <=> (S)-3-Hydroxybutanoyl-CoA. (S)-3-Hydroxybutanoyl-CoA + NADP+ <=> Acetoacetyl-CoA + NADPH + H+ (R01976, EC 1.1.1.157). Catalysed by 3-hydroxybutyryl-CoA dehydrogenase: mmgB.
- (R)-3-Hydroxybutanoyl-CoA <=> Poly-beta-hydroxybutyrate. n (R)-3-Hydroxybutanoyl-CoA <=> Poly-beta-hydroxybutyrate + n CoA (R04254, EC 2.3.1.304). Catalysed by poly[(R)-3-hydroxyalkanoate] polymerase subunit PhaC: phbC_1 (WYH_00777), phbC_2 (WYH_01560), phbC_3 (WYH_02662), phbC_4 (WYH_02741).
- Poly-beta-hydroxybutyrate <=> (R)-3-((R)-3-Hydroxybutanoyloxy)butanoate. Poly-beta-hydroxybutyrate + H2O <=> Poly[(R)-3-hydroxybutanoate]x + (R)-3-((R)-3-Hydroxybutanoyloxy)butanoate (R05118, EC 3.1.1.75). Catalysed by poly(3-hydroxybutyrate) depolymerase: WYH_02100.
- Episterol <=> 5,7,24(28)-Ergostatrienol. Episterol + 2 Ferrocytochrome b5 + Oxygen + 2 H+ <=> 5,7,24(28)-Ergostatrienol + 2 Ferricytochrome b5 + 2 H2O (R07505). Catalysed by Delta7-sterol 5-desaturase: WYH_02232.
- Propanoyl-CoA <=> Propanoyl phosphate. Propanoyl-CoA + Orthophosphate <=> Propanoyl phosphate + CoA (R00921, EC 2.3.1.8). Catalysed by phosphate acetyltransferase: pta_1, pta_2.
- Propanoyl-CoA <=> Enzyme N6-(S-propyldihydrolipoyl)lysine. Propanoyl-CoA + Enzyme N6-(dihydrolipoyl)lysine <=> CoA + Enzyme N6-(S-propyldihydrolipoyl)lysine (R10998, EC 2.3.1.168). Catalysed by 2-oxoisovalerate dehydrogenase E2 component (dihydrolipoyl transacylase): bkdB.
- 2-Chloro-3-oxoadipate <=> 2,5-Dichloro-4-oxohex-2-enedioate. 2,5-Dichloro-4-oxohex-2-enedioate + 2 NADH + 2 H+ <=> 2-Chloro-3-oxoadipate + Hydrochloric acid + 2 NAD+ (R06848, EC 1.3.1.32). Catalysed by maleylacetate reductase: tfdF (WYH_01880).
- 2,5-Dichloro-4-oxohex-2-enedioate <=> 2,5-Dichloro-carboxymethylenebut-2-en-4-olide. 2,5-Dichloro-carboxymethylenebut-2-en-4-olide + H2O <=> 2,5-Dichloro-4-oxohex-2-enedioate (R06835, EC 3.1.1.45). Catalysed by carboxymethylenebutenolidase: clcD_1 (WYH_01871), WYH_01916, clcD_2 (WYH_02303).
- L-Glutamate <=> L-Glutamine. L-Glutamine + H2O <=> L-Glutamate + Ammonia (R00256, EC 3.5.1.2, 6.3.5.5). Catalysed by carbamoyl-phosphate synthase large subunit: carB; carbamoyl-phosphate synthase small subunit: carA; phosphoribosylformylglycinamidine synthase subunit PurQ / glutaminase: purQ.
- L-Glutamate <=> D-Glutamate (R00260, EC 5.1.1.3). Catalysed by glutamate racemase: murI (WYH_00744).
- 2-Oxoglutarate <=> L-Glutamate. 2 L-Glutamate + NADP+ <=> L-Glutamine + 2-Oxoglutarate + NADPH + H+ (R00114, EC 1.4.1.13). Catalysed by glutamate synthase (NADPH) large chain: gltB_1; glutamate synthase (NADPH) small chain: gltB_2.
- L-Glutamate <=> (S)-1-Pyrroline-5-carboxylate. (S)-1-Pyrroline-5-carboxylate + NAD+ + 2 H2O <=> L-Glutamate + NADH + H+ (R00707, EC 1.2.1.88). Catalysed by RHH-type transcriptional regulator, proline utilization regulon repressor / proline dehydrogenase / delta 1-pyrroline-5-carboxylate dehydrogenase: putA.
- 2-Oxoglutarate <=> L-Glutamate. L-Glutamate + NAD+ + H2O <=> 2-Oxoglutarate + Ammonia + NADH + H+ (R00243, EC 1.4.1.2). Catalysed by glutamate dehydrogenase: gdhB (WYH_02137).
- (4R)-4-Hydroxy-2-oxoglutarate <=> L-erythro-4-Hydroxyglutamate. L-erythro-4-Hydroxyglutamate + 2-Oxoglutarate <=> (4R)-4-Hydroxy-2-oxoglutarate + L-Glutamate (R05052, EC 2.6.1.1). Catalysed by aspartate aminotransferase: WYH_02082.
- L-erythro-4-Hydroxyglutamate <=> L-1-Pyrroline-3-hydroxy-5-carboxylate. L-1-Pyrroline-3-hydroxy-5-carboxylate + NAD+ + 2 H2O <=> L-erythro-4-Hydroxyglutamate + NADH + H+ (R04444, EC 1.2.1.88). Catalysed by RHH-type transcriptional regulator, proline utilization regulon repressor / proline dehydrogenase / delta 1-pyrroline-5-carboxylate dehydrogenase: putA.
- L-erythro-4-Hydroxyglutamate <=> L-1-Pyrroline-3-hydroxy-5-carboxylate. L-1-Pyrroline-3-hydroxy-5-carboxylate + NADP+ + 2 H2O <=> L-erythro-4-Hydroxyglutamate + NADPH + H+ (R04445, EC 1.2.1.88). Catalysed by RHH-type transcriptional regulator, proline utilization regulon repressor / proline dehydrogenase / delta 1-pyrroline-5-carboxylate dehydrogenase: putA.
- L-erythro-4-Hydroxyglutamate <=> L-4-Hydroxyglutamate semialdehyde. L-erythro-4-Hydroxyglutamate + NADH + H+ <=> L-4-Hydroxyglutamate semialdehyde + NAD+ + H2O (R05051, EC 1.2.1.88). Catalysed by RHH-type transcriptional regulator, proline utilization regulon repressor / proline dehydrogenase / delta 1-pyrroline-5-carboxylate dehydrogenase: putA.
- Glycine <=> L-Threonine. L-Threonine <=> Glycine + Acetaldehyde (R00751, EC 4.1.2.48). Catalysed by threonine aldolase: ltaE (WYH_02386).
- Ammonia <=> Carbamoyl phosphate. ATP + Ammonia + HCO3- <=> ADP + Carbamoyl phosphate + H2O (R00150, EC 2.7.2.2). Catalysed by carbamate kinase: arcC2 (WYH_02555).
- L-Aspartate <=> D-Aspartate (R00491, EC 5.1.1.13). Catalysed by aspartate racemase: racX (WYH_00966).
- Pyruvate <=> (S)-Lactate. (S)-Lactate + 2 Ferricytochrome c <=> Pyruvate + 2 Ferrocytochrome c + 2 H+ (R00196, EC 1.1.2.3). Catalysed by L-lactate dehydrogenase (cytochrome): lldD (WYH_00271).
- Acetate <=> Acetyl-CoA. ATP + Acetate + CoA <=> ADP + Acetyl-CoA + Orthophosphate (R00229, EC 6.2.1.13). Catalysed by acetate---CoA ligase (ADP-forming): sucC_2 (WYH_03222).
- Acetate <=> Acetyl adenylate. ATP + Acetate <=> Diphosphate + Acetyl adenylate (R00316, EC 6.2.1.1). Catalysed by acetyl-CoA synthetase: acsA.
- Acetyl adenylate <=> Acetyl-CoA. Acetyl adenylate + CoA <=> AMP + Acetyl-CoA (R00236, EC 6.2.1.1). Catalysed by acetyl-CoA synthetase: acsA.
- Acetaldehyde <=> Acetate. Acetaldehyde + NAD+ + H2O <=> Acetate + NADH + H+ (R00710, EC 1.2.1.3). Catalysed by aldehyde dehydrogenase (NAD+): alkH, geoB, betB_2.
- alpha-D-Ribose 1,2-cyclic phosphate 5-phosphate <=> D-Ribose 1,5-bisphosphate. alpha-D-Ribose 1,2-cyclic phosphate 5-phosphate + H2O <=> D-Ribose 1,5-bisphosphate (R10205, EC 3.1.4.55). Catalysed by phosphoribosyl 1,2-cyclic phosphate phosphodiesterase: WYH_00548.
- Acetyl phosphate <=> Acetate. Acetyl phosphate + H2O <=> Acetate + Orthophosphate (R00317, EC 3.6.1.7). Catalysed by acylphosphatase: yccX (WYH_00917).
- Pyruvate <=> (R)-Lactate. (R)-Lactate + NAD+ <=> Pyruvate + NADH + H+ (R00704, EC 1.1.1.28). Catalysed by D-lactate dehydrogenase: hprA_2 (WYH_02531), ldhA (WYH_02932).
- Pyruvate <=> L-Cysteine. L-Cysteine + H2O <=> Hydrogen sulfide + Pyruvate + Ammonia (R00782, EC 4.4.1.13). Catalysed by cysteine-S-conjugate beta-lyase: metC.
- L-Cystine <=> Thiocysteine. L-Cystine + H2O <=> Pyruvate + Ammonia + Thiocysteine (R02408, EC 4.4.1.13). Catalysed by cysteine-S-conjugate beta-lyase: metC.
- L-Cysteate <=> 3-Sulfopyruvate. L-Cysteate + 2-Oxoglutarate <=> 3-Sulfopyruvate + L-Glutamate (R02433, EC 2.6.1.1). Catalysed by aspartate aminotransferase: WYH_02082.
- D-Alanine <=> D-Alanyl-D-alanine. ATP + 2 D-Alanine <=> ADP + Orthophosphate + D-Alanyl-D-alanine (R01150, EC 6.3.2.4). Catalysed by D-alanine-D-alanine ligase: ddl_1 (WYH_00649), ddl_2 (WYH_01341).
- Pyruvate <=> Mercaptopyruvate. Mercaptopyruvate + Thioredoxin <=> Hydrogen sulfide + Pyruvate + Thioredoxin disulfide (R03105, EC 2.8.1.2). Catalysed by thiosulfate/3-mercaptopyruvate sulfurtransferase: sseA (WYH_01321).
- 3-Sulfinylpyruvate <=> 3-Sulfino-L-alanine. 3-Sulfino-L-alanine + 2-Oxoglutarate <=> 3-Sulfinylpyruvate + L-Glutamate (R02619, EC 2.6.1.1). Catalysed by aspartate aminotransferase: WYH_02082.
- L-Cysteine + [Enzyme]-cysteine <=> [Enzyme]-S-sulfanylcysteine. [Enzyme]-cysteine + L-Cysteine <=> [Enzyme]-S-sulfanylcysteine + L-Alanine (R07460, EC 2.8.1.7). Catalysed by cysteine desulfurase: iscS_1 (WYH_00987), iscS_2 (WYH_00988).
- Mercaptopyruvate <=> L-Cysteine. L-Cysteine + 2-Oxoglutarate <=> Mercaptopyruvate + Glutamate (R00896, EC 2.6.1.1). Catalysed by aspartate aminotransferase: WYH_02082.
- Phosphoenolpyruvate <=> Pyruvate. Nucleoside triphosphate + Pyruvate <=> NDP + Phosphoenolpyruvate (R02320, EC 2.7.1.40). Catalysed by pyruvate kinase: ttuE.
- Oxaloacetate <=> L-Aspartate. L-Aspartate + H2O + Oxygen <=> Oxaloacetate + Ammonia + Hydrogen peroxide (R00357, EC 1.4.3.16). Catalysed by L-aspartate oxidase: nadB.
- Oxaloacetate <=> Pyruvate. Oxaloacetate + 2 Sodium cation <=> Pyruvate + CO2 + 2 Sodium cation (R12212, EC 7.2.4.2). Catalysed by oxaloacetate decarboxylase (Na+ extruding) subunit alpha: cfiA (WYH_03204).
- Glycine <=> N,N-Dimethylglycine. 2 S-Adenosyl-L-methionine + Glycine <=> 2 S-Adenosyl-L-homocysteine + N,N-Dimethylglycine (R10060, EC 2.1.1.156). Catalysed by glycine/sarcosine N-methyltransferase: WYH_00219.
- 2-Oxoglutarate <=> Succinyl-CoA. 2-Oxoglutarate + CoA + NAD+ <=> Succinyl-CoA + CO2 + NADH + H+ (R08549, EC 1.2.1.105). Catalysed by 2-oxoglutarate dehydrogenase E1 component: sucA; dihydrolipoyl dehydrogenase: lpd3, lpd_1, lpd_2; 2-oxoglutarate dehydrogenase E2 component (dihydrolipoamide succinyltransferase): sucB.
- D-Glutamate <=> D-Glutamine. D-Glutamine + H2O <=> D-Glutamate + Ammonia (R01579, EC 3.5.1.2). Catalysed by phosphoribosylformylglycinamidine synthase subunit PurQ / glutaminase: purQ.
- 5'-Methylthioadenosine <=> 5'-S-Methyl-5'-thioinosine. 5'-Methylthioadenosine + H2O <=> 5'-S-Methyl-5'-thioinosine + Ammonia (R09660, EC 3.5.4.31). Catalysed by 5-methylthioadenosine/S-adenosylhomocysteine deaminase: atzA (WYH_01594).
- Succinate semialdehyde <=> 2,4-Dihydroxyhept-2-enedioate. Succinate semialdehyde + Pyruvate <=> 2,4-Dihydroxyhept-2-enedioate (R01647, EC 4.1.2.52). Catalysed by 4-hydroxy-2-oxoheptanedioate aldolase: garL (WYH_01082), bphF (WYH_01856).
- 2-Methylprop-2-enoyl-CoA <=> (S)-3-Hydroxyisobutyryl-CoA. 2-Methylprop-2-enoyl-CoA + H2O <=> (S)-3-Hydroxyisobutyryl-CoA (R04224, EC 4.2.1.17). Catalysed by enoyl-CoA hydratase: echA8.
- (S)-3-Hydroxyisobutyrate <=> (S)-Methylmalonate semialdehyde. (S)-3-Hydroxyisobutyrate + NAD+ <=> (S)-Methylmalonate semialdehyde + NADH + H+ (R05066, EC 1.1.1.31). Catalysed by 3-hydroxyisobutyrate dehydrogenase: WYH_01380.
- (S)-Methylmalonate semialdehyde <=> Methylmalonate. (S)-Methylmalonate semialdehyde + NAD+ + H2O <=> Methylmalonate + NADH + H+ (R03869, EC 1.2.1.3). Catalysed by aldehyde dehydrogenase (NAD+): alkH, geoB, betB_2.
- 2-Methylpropanoyl-CoA <=> [Dihydrolipoyllysine-residue (2-methylpropanoyl)transferase] S-(2-methylpropanoyl)dihydrolipoyllysine. 2-Methylpropanoyl-CoA + Enzyme N6-(dihydrolipoyl)lysine <=> CoA + [Dihydrolipoyllysine-residue (2-methylpropanoyl)transferase] S-(2-methylpropanoyl)dihydrolipoyllysine (R02662, EC 2.3.1.168). Catalysed by 2-oxoisovalerate dehydrogenase E2 component (dihydrolipoyl transacylase): bkdB.
- (9Z,12Z,15Z)-Octadecatrienoic acid <=> Phosphatidylcholine. Phosphatidylcholine + H2O <=> 1-Acyl-sn-glycero-3-phosphocholine + (9Z,12Z,15Z)-Octadecatrienoic acid (R07859, EC 3.1.1.4). Catalysed by phospholipase A1/A2: WYH_00781.
- (9Z,12Z,15Z)-Octadecatrienoic acid <=> Phosphatidylcholine. Phosphatidylcholine + H2O <=> 2-Acyl-sn-glycero-3-phosphocholine + (9Z,12Z,15Z)-Octadecatrienoic acid (R07860, EC 3.1.1.32). Catalysed by phospholipase A1/A2: WYH_00781.
- Phenylpyruvate <=> 2-Hydroxyphenylacetate. Phenylpyruvate + Oxygen <=> 2-Hydroxyphenylacetate + CO2 (R01372, EC 1.13.11.27). Catalysed by 4-hydroxyphenylpyruvate dioxygenase: hpd.
- 2-Phenylacetamide <=> Phenylacetic acid. 2-Phenylacetamide + H2O <=> Phenylacetic acid + Ammonia (R02540, EC 3.5.1.4). Catalysed by amidase: gatA_2 (WYH_01451).
- Phenylacetic acid <=> Phenylacetaldehyde. Phenylacetaldehyde + NAD+ + H2O <=> Phenylacetic acid + NADH + H+ (R02536, EC 1.2.1.39). Catalysed by phenylacetaldehyde dehydrogenase: feaB_1 (WYH_01192), feaB_2 (WYH_01922), puuC_1 (WYH_02654).
- Benzene-1,2,4-triol <=> 2-Maleylacetate. Benzene-1,2,4-triol + Oxygen <=> 2-Maleylacetate (R03891, EC 1.13.11.37). Catalysed by hydroxyquinol 1,2-dioxygenase: npcC (WYH_01879).
- Benzene-1,2,4-triol <=> 3-Hydroxy-cis,cis-muconate. Benzene-1,2,4-triol + Oxygen <=> 3-Hydroxy-cis,cis-muconate (R04061, EC 1.13.11.37). Catalysed by hydroxyquinol 1,2-dioxygenase: npcC.
- L-Phenylalanine <=> 2-Phenylacetamide. L-Phenylalanine + Oxygen <=> 2-Phenylacetamide + CO2 (R00698, EC 1.11.1.21). Catalysed by catalase-peroxidase: katG_1 (WYH_01721), katG_2 (WYH_03286).
- L-Phenylalanine <=> L-Tyrosine. Tetrahydrobiopterin + L-Phenylalanine + Oxygen <=> Dihydrobiopterin + L-Tyrosine + H2O (R01795, EC 1.14.16.1). Catalysed by phenylalanine-4-hydroxylase: phhA (WYH_02096).
- 4-Hydroxyphenylacetaldehyde <=> 4-Hydroxyphenylacetate. 4-Hydroxyphenylacetaldehyde + NAD+ + H2O <=> 4-Hydroxyphenylacetate + NADH + H+ (R02695, EC 1.2.1.39). Catalysed by phenylacetaldehyde dehydrogenase: feaB_1, feaB_2, puuC_1.
- Mandelonitrile <=> Prunasin. Prunasin + H2O <=> Mandelonitrile + D-Glucose (R02558, EC 3.2.1.21). Catalysed by beta-glucosidase: bglX_1 (WYH_01400), bglX_2 (WYH_02209).
- Prunasin <=> Amygdalin. Prunasin + D-Glucose <=> Amygdalin + H2O (R02985, EC 3.2.1.21). Catalysed by beta-glucosidase: bglX_1, bglX_2.
- Quercetin <=> Isoquercitrin. Isoquercitrin + H2O <=> Quercetin + beta-D-Glucose (R13065, EC 3.2.1.21). Catalysed by beta-glucosidase: bglX_1, bglX_2.
- Feruloyl-CoA <=> 4-Hydroxy-3-methoxyphenyl-beta-hydroxypropanoyl-CoA. Feruloyl-CoA + H2O <=> 4-Hydroxy-3-methoxyphenyl-beta-hydroxypropanoyl-CoA (R05772, EC 4.1.2.61). Catalysed by feruloyl-CoA hydratase/lyase: WYH_03221.
- 4-Hydroxy-3-methoxyphenyl-beta-hydroxypropanoyl-CoA <=> 4-Hydroxy-3-methoxy-benzaldehyde. 4-Hydroxy-3-methoxyphenyl-beta-hydroxypropanoyl-CoA <=> 4-Hydroxy-3-methoxy-benzaldehyde + Acetyl-CoA (R05773, EC 4.1.2.61). Catalysed by feruloyl-CoA hydratase/lyase: WYH_03221.
- 4-Coumaryl alcohol <=> p-Hydroxyphenyl lignin (R04007, EC 1.11.1.21). Catalysed by catalase-peroxidase: katG_1, katG_2.
- Coniferyl alcohol <=> Guaiacyl lignin (R02596, EC 1.11.1.21). Catalysed by catalase-peroxidase: katG_1, katG_2.
- Sinapyl alcohol <=> Syringyl lignin (R03919, EC 1.11.1.21). Catalysed by catalase-peroxidase: katG_1, katG_2.
- Itaconate <=> Itaconyl-CoA. ATP + Itaconate + CoA <=> ADP + Orthophosphate + Itaconyl-CoA (R02404, EC 6.2.1.5). Catalysed by succinyl-CoA synthetase alpha subunit: sucD; succinyl-CoA synthetase beta subunit: sucC_1.
- GTP <=> GMP. GTP + H2O <=> GMP + Diphosphate (R00426, EC 3.6.1.9). Catalysed by nucleoside triphosphate diphosphatase: mazG.
- GTP <=> Guanosine 3'-diphosphate 5'-triphosphate. ATP + GTP <=> AMP + Guanosine 3'-diphosphate 5'-triphosphate (R00429, EC 2.7.6.5). Catalysed by GTP diphosphokinase / guanosine-3',5'-bis(diphosphate) 3'-diphosphatase: rsh (WYH_03084).
- Guanosine 3'-diphosphate 5'-triphosphate <=> Guanosine 3',5'-bis(diphosphate). Guanosine 3'-diphosphate 5'-triphosphate + H2O <=> Guanosine 3',5'-bis(diphosphate) + Orthophosphate (R03409, EC 3.6.1.11, 3.6.1.40). Catalysed by exopolyphosphatase / guanosine-5'-triphosphate,3'-diphosphate pyrophosphatase: ppx (WYH_01606), gppA (WYH_02904).
- Guanosine 3',5'-bis(diphosphate) <=> GDP. Guanosine 3',5'-bis(diphosphate) + H2O <=> GDP + Diphosphate (R00336, EC 3.1.7.2). Catalysed by GTP diphosphokinase / guanosine-3',5'-bis(diphosphate) 3'-diphosphatase: rsh.
- GDP <=> GTP. GTP + Pyruvate <=> GDP + Phosphoenolpyruvate (R00430, EC 2.7.1.40). Catalysed by pyruvate kinase: ttuE.
- Xanthosine 5'-phosphate <=> Xanthosine. Xanthosine 5'-phosphate + H2O <=> Xanthosine + Orthophosphate (R02719, EC 3.1.3.5). Catalysed by 5'-nucleotidase: nagD; 5'/3'-nucleotidase: surE.
- dGTP <=> dGMP. dGTP + H2O <=> dGMP + Diphosphate (R01855, EC 3.6.1.-). Catalysed by XTP/dITP diphosphohydrolase: WYH_00515.
- dGTP <=> Deoxyguanosine. dGTP + H2O <=> Deoxyguanosine + Triphosphate (R01856, EC 3.1.5.1). Catalysed by dGTPase: dgt_1 (WYH_00965), dgt_2 (WYH_03027).
- Deoxyguanosine <=> dGMP. dGMP + H2O <=> Deoxyguanosine + Orthophosphate (R01968, EC 3.1.3.5). Catalysed by 5'-nucleotidase: nagD; 5'/3'-nucleotidase: surE.
- Dihydrofolate <=> Folate. Dihydrofolate + NAD+ <=> Folate + NADH + H+ (R02235, EC 1.5.1.3). Catalysed by dihydrofolate reductase: folA.
- Folate <=> Tetrahydrofolate. Tetrahydrofolate + 2 NAD+ <=> Folate + 2 NADH + 2 H+ (R00937, EC 1.5.1.3). Catalysed by dihydrofolate reductase: folA.
- Tetrahydrofolate <=> 10-Formyltetrahydrofolate. 10-Formyltetrahydrofolate + H2O <=> Formate + Tetrahydrofolate (R00944, EC 3.5.1.10). Catalysed by formyltetrahydrofolate deformylase: purU (WYH_02861).
- Folinic acid <=> 5,10-Methenyltetrahydrofolate. ATP + Folinic acid + H+ <=> ADP + Orthophosphate + 5,10-Methenyltetrahydrofolate (R02301, EC 6.3.3.2). Catalysed by 5-formyltetrahydrofolate cyclo-ligase: WYH_00353, WYH_03312.
- Tetrahydrofolate <=> 10-Formyltetrahydrofolate. L-Methionyl-tRNA + 10-Formyltetrahydrofolate <=> Tetrahydrofolate + N-Formylmethionyl-tRNA (R03940, EC 2.1.2.9). Catalysed by methionyl-tRNA formyltransferase: fmt (WYH_01010), arnA (WYH_01820).
- Tetrahydrofolate <=> 5,10-Methenyltetrahydrofolate. 5'-Phosphoribosylglycinamide + 5,10-Methenyltetrahydrofolate + H2O <=> 5'-Phosphoribosyl-N-formylglycinamide + Tetrahydrofolate (R04326, EC 2.1.2.2). Catalysed by phosphoribosylglycinamide formyltransferase 1: purN.
- Folate <=> Tetrahydrofolate. Tetrahydrofolate + 2 NADP+ <=> Folate + 2 NADPH + 2 H+ (R00940, EC 1.5.1.3). Catalysed by dihydrofolate reductase: folA.
- Dihydrofolate <=> Folate. Dihydrofolate + NADP+ <=> Folate + NADPH + H+ (R02236, EC 1.5.1.3). Catalysed by dihydrofolate reductase: folA.
- L-Methionine <=> Methanethiol. O-Acetyl-L-homoserine + Methanethiol <=> L-Methionine + Acetate (R00651, EC 2.5.1.49). Catalysed by O-acetylhomoserine (thiol)-lyase: mdeA_2 (WYH_03195).
- Thiosulfate <=> Sulfite. Thiosulfate + Cyanide ion <=> Sulfite + Thiocyanate (R01931, EC 2.8.1.1). Catalysed by thiosulfate/3-mercaptopyruvate sulfurtransferase: sseA.
- AMP <=> Adenine. AMP + H2O <=> Adenine + D-Ribose 5-phosphate (R00182, EC 3.2.2.4). Catalysed by AMP nucleosidase: amn (WYH_00232).
- Adenosine <=> Adenine. Adenosine + Orthophosphate <=> Adenine + alpha-D-Ribose 1-phosphate (R01561, EC 2.4.2.1). Catalysed by purine-nucleoside/S-methyl-5'-thioadenosine phosphorylase / adenosine deaminase: yfiH.
- AMP <=> Adenine. AMP + Diphosphate <=> Adenine + 5-Phospho-alpha-D-ribose 1-diphosphate (R00190, EC 2.4.2.7). Catalysed by adenine phosphoribosyltransferase: apt (WYH_02394).
- ATP <=> AMP. ATP + H2O <=> AMP + Diphosphate (R00087, EC 3.6.1.9). Catalysed by nucleoside triphosphate diphosphatase: mazG.
- dATP <=> dADP. dATP + Pyruvate <=> dADP + Phosphoenolpyruvate (R01138, EC 2.7.1.40). Catalysed by pyruvate kinase: ttuE.
- dADP <=> dAMP. ATP + dAMP <=> ADP + dADP (R01547, EC 2.7.4.3). Catalysed by adenylate kinase: adk.
- dAMP <=> Deoxyadenosine. dAMP + H2O <=> Deoxyadenosine + Orthophosphate (R02088, EC 3.1.3.5). Catalysed by 5'-nucleotidase: nagD; 5'/3'-nucleotidase: surE.
- L-Methionine <=> Methanethiol. L-Methionine + H2O <=> Methanethiol + Ammonia + 2-Oxobutanoate (R00654, EC 4.4.1.11). Catalysed by methionine-gamma-lyase: mdeA_1 (WYH_03075).
- L-Methionine <=> L-Methionine S-oxide. L-Methionine + Thioredoxin disulfide + H2O <=> L-Methionine S-oxide + Thioredoxin (R02025, EC 1.8.4.14). Catalysed by L-methionine (R)-S-oxide reductase: msrC (WYH_02311).
- Cob(I)yrinate a,c diamide <=> Adenosyl cobyrinate a,c diamide. Cob(I)yrinate a,c diamide + ATP <=> Adenosyl cobyrinate a,c diamide + Triphosphate (R05220, EC 2.5.1.17). Catalysed by cob(I)alamin adenosyltransferase: WYH_02472.

Name of this pathway: Metabolic pathways - Croceibacterium atlanticum
KEGG pathway aay01100
